1496.3132.PATRIC.KEGGprot.bhi (csbl/cdifficile_diet_interactions): D-Arginine and D-ornithine metabolism
Organism: an organism or community that the file does not name
4 reactions and 4 genes.
The model file names no subsystems; reactions are grouped by the subsystem or pathway that their identifiers have in BiGG, VMH, KEGG or MetaCyc, so a group may be only a fragment of its pathway.
The model names genes by KEGG entries, such as cdc:CD196_0405. These are probably homologs, not this organism's own genes.

reaction | equation | compartment | EC | gene rule | PMID
rxn00472_c: Ornithine Racemase | Ornithine <-> D-Ornithine | cytosol | 5.1.1.10, 5.1.1.12, 5.1.1.9 | cdc:CD196_0405 | -
rxn01780_c: D-Ornithine 4,5-aminomutase | D-Ornithine <-> 2,4-Diaminopentanoate | cytosol | 5.4.3.5 | cdc:CD196_0402 or cdc:CD196_0403 | -
rxn02931_c: D-Threo-2,4-Diaminopentanoate:Nadp+ Oxidoreductase(Deaminating) | H2O + NADP + 2,4-Diaminopentanoate <-> 2-Amino-4-oxopentanoate + NADPH + NH3 + H+ | cytosol | 1.4.1.12 | cdc:CD196_0399 | -
rxn02930_c: D-threo-2,4-diaminopentanoate:NAD+ oxidoreductase (deaminating) | H2O + NAD + 2,4-Diaminopentanoate <-> NADH + NH3 + H+ + 2-Amino-4-oxopentanoate | cytosol | 1.4.1.12 | cdc:CD196_0399 | -